Saccharomyces cerevisiae-M-839.6428285154682 (SandraCastilloPriego/CarveFungi): Sphingolipid metabolism
Organism: Saccharomyces cerevisiae
10 reactions and 5 genes.
The model file names no subsystems; reactions are grouped by the subsystem or pathway that their identifiers have in BiGG, VMH, KEGG or MetaCyc, so a group may be only a fragment of its pathway.

reaction | equation | compartment | EC | gene rule | PMID
UF00044_R: Sphinganine:NADP+ 3-oxidoreductase (1.1.1.102) | 3-dehydrosphinganinium(1+) + H+ + NADPH(4-) -> NADP(3-) + sphinganine(1+) | endoplasmic reticulum | 1.1.1.102 | - | -
UF00978_R: acyl-CoA:sphingosine N-acyltransferase (2.3.1.24|2.3.1.291) | sphinganine(1+) + tetracosanoyl-CoA -> ceramide A (C24) + coenzyme A(4-) + H+ | endoplasmic reticulum | 2.3.1.24, 2.3.1.291 | - | -
UF00979_R: acyl-CoA:sphingosine N-acyltransferase (2.3.1.24|2.3.1.291) | phytosphingosine(1+) + tetracosanoyl-CoA -> ceramide B (C24) + coenzyme A(4-) + H+ | endoplasmic reticulum | 2.3.1.24, 2.3.1.291 | - | -
UF01035_C: Palmitoyl-CoA:L-serine C-palmitoyltransferase (decarboxylating) (2.3.1.50) | H+ + palmitoyl-CoA(4-) + L-serine zwitterion -> 3-dehydrosphinganinium(1+) + CO2 + coenzyme A(4-) | cytosol | 2.3.1.50 | NP_010347.1 | -
UF00044_C: Sphinganine:NADP+ 3-oxidoreductase (1.1.1.102) | 3-dehydrosphinganinium(1+) + H+ + NADPH(4-) -> NADP(3-) + sphinganine(1+) | cytosol | 1.1.1.102 | - | -
UF00425_C: sphinganine,ferrocytochrome b5:oxygen oxidoreductase (C4-hydroxylating)(1.14.18.5) | 2 H+ + 2 ferrocytochrome b5 + dioxygen + sphinganine(1+) -> H2O + 2 ferricytochrome b5 + phytosphingosine(1+) | cytosol | 1.14.18.5 | NP_010583.1 | -
UF01401_C: ATP:sphinganine 1-phosphotransferase (2.7.1.91) | ATP(4-) + sphinganine(1+) -> ADP(3-) + H+ + sphinganine 1-phosphate | cytosol | 2.7.1.91 | NP_014814.1 | -
UF01636_C: 3-sn-phosphatidate phosphohydrolase (3.1.3.4) | H2O + sphinganine 1-phosphate -> phosphate + sphinganine(1+) | cytosol | 3.1.3.4 | NP_013888.1 | -
UF01934_C: Sphinganine-1-phosphate pamlmitaldehyde-lyase (4.1.2.27) | sphinganine 1-phosphate -> O-phosphonatoethanaminium(1-) + hexadecanal | cytosol | 4.1.2.27 | NP_010580.1 | -
UF01402_C: ATP:sphingosine 1-phosphotransferase (2.7.1.91) | ATP(4-) + sphingosine(1+) -> ADP(3-) + H+ + sphingosine 1-phosphate(1-) | cytosol | 2.7.1.91 | NP_014814.1 | -